Purine and Pyrimidine Biosynthesis in an organism or community that the file does not name
Subsystem of V_cholerae_N16961 (behzadk/ParaGEM), a genome-scale metabolic model of an organism or community that the file does not name. It holds 22 reactions and 21 genes.
The model file names no subsystems; reactions are grouped by the subsystem or pathway that their identifiers have in BiGG, VMH, KEGG or MetaCyc, so a group may be only a fragment of its pathway.

1. Aspartate carbamoyltransferase, EC 2.1.3.2
   L-Aspartate + Carbamoyl phosphate → N-Carbamoyl-L-aspartate + H+ + Phosphate  (cytosol)
   Genes: AAF95652_1 or (AAF95652_1 and AAF95653_1)

2. Dihydroorotase, EC 3.5.2.3
   (S)-Dihydroorotate + H2O ⇌ N-Carbamoyl-L-aspartate + H+  (cytosol)
   Genes: AAF96822_1

3. CTP synthase (glutamine), EC 6.3.4.2
   ATP + L-Glutamine + H2O + UTP → ADP + CTP + L-Glutamate + 2 H+ + Phosphate  (cytosol)
   Genes: AAF95590_1

4. Dihydoorotic acid dehydrogenase (quinone8)
   (S)-Dihydroorotate + Ubiquinone-8 → Orotate + Ubiquinol-8  (cytosol)
   Genes: AAF94646_1

5. Orotate phosphoribosyltransferase, EC 2.4.2.10
   Orotidine 5'-phosphate + Diphosphate ⇌ Orotate + 5-Phospho-alpha-D-ribose 1-diphosphate  (cytosol)
   Genes: AAF93387_1

6. Glutamine phosphoribosyldiphosphate amidotransferase, EC 2.4.2.14
   L-Glutamine + H2O + 5-Phospho-alpha-D-ribose 1-diphosphate → L-Glutamate + Diphosphate + 5-Phospho-beta-D-ribosylamine  (cytosol)
   Genes: AAF94165_1

7. Phosphoribosylglycinamide synthase, EC 6.3.4.13
   ATP + Glycine + 5-Phospho-beta-D-ribosylamine ⇌ ADP + N1-(5-Phospho-D-ribosyl)glycinamide + H+ + Phosphate  (cytosol)
   Genes: AAF93450_1

8. Phosphoribosylglycinamide formyltransferase, EC 2.1.2.2
   10-Formyltetrahydrofolate + N1-(5-Phospho-D-ribosyl)glycinamide ⇌ N2-Formyl-N1-(5-phospho-D-ribosyl)glycinamide + H+ + 5,6,7,8-Tetrahydrofolate  (cytosol)
   Genes: AAF95371_1

9. Phosphoribosylformylglycinamidine synthase, EC 6.3.5.3
   ATP + N2-Formyl-N1-(5-phospho-D-ribosyl)glycinamide + L-Glutamine + H2O → ADP + 2-(Formamido)-N1-(5-phospho-D-ribosyl)acetamidine + L-Glutamate + H+ + Phosphate  (cytosol)
   Genes: AAF94031_1

10. Phosphoribosylaminoimidazole synthase, EC 6.3.3.1
   ATP + 2-(Formamido)-N1-(5-phospho-D-ribosyl)acetamidine → ADP + 5-amino-1-(5-phospho-D-ribosyl)imidazole + 2 H+ + Phosphate  (cytosol)
   Genes: AAF95370_1

11. Phosphoribosylaminoimidazolecarboxamide formyltransferase, EC 2.1.2.3
   10-Formyltetrahydrofolate + 5-Amino-1-(5-Phospho-D-ribosyl)imidazole-4-carboxamide ⇌ 5-Formamido-1-(5-phospho-D-ribosyl)imidazole-4-carboxamide + 5,6,7,8-Tetrahydrofolate  (cytosol)
   Genes: AAF93451_1

12. IMP cyclohydrolase, EC 3.5.4.10
   H2O + IMP ⇌ 5-Formamido-1-(5-phospho-D-ribosyl)imidazole-4-carboxamide  (cytosol)
   Genes: AAF93451_1

13. GAR transformylase-T, EC 2.1.2.-
   ATP + Formate + N1-(5-Phospho-D-ribosyl)glycinamide → ADP + N2-Formyl-N1-(5-phospho-D-ribosyl)glycinamide + H+ + Phosphate  (cytosol)
   Genes: AAF94387_1

14. Dihydroorotic acid (menaquinone-8)
   (S)-Dihydroorotate + Menaquinone 8 → Menaquinol 8 + Orotate  (cytosol)
   Genes: AAF94646_1

15. Orotidine-5'-phosphate decarboxylase, EC 4.1.1.23
   H+ + Orotidine 5'-phosphate → CO2 + UMP  (cytosol)
   Genes: AAF95059_1

16. Phosphoribosylaminoimidazolesuccinocarboxamide synthase, EC 6.3.2.6
   5-amino-1-(5-phospho-D-ribosyl)imidazole-4-carboxylate + L-Aspartate + ATP → (S)-2-[5-Amino-1-(5-phospho-D-ribosyl)imidazole-4-carboxamido]succinate + ADP + H+ + Phosphate  (cytosol)
   Genes: AAF94349_1

17. Adenylosuccinate lyase, EC 4.3.2.2
   (S)-2-[5-Amino-1-(5-phospho-D-ribosyl)imidazole-4-carboxamido]succinate ⇌ 5-Amino-1-(5-Phospho-D-ribosyl)imidazole-4-carboxamide + Fumarate  (cytosol)
   Genes: AAF94285_1

18. Adenylsuccinate lyase, EC 4.3.2.2
   N6-(1,2-Dicarboxyethyl)-AMP ⇌ AMP + Fumarate  (cytosol)
   Genes: AAF94285_1

19. Adenylosuccinate synthase, EC 6.3.4.4
   L-Aspartate + GTP + IMP → N6-(1,2-Dicarboxyethyl)-AMP + GDP + 2 H+ + Phosphate  (cytosol)
   Genes: AAF95743_1

20. GMP reductase, EC 1.7.1.7
   GMP + 2 H+ + NADPH → IMP + NADP+ + Ammonium  (cytosol)
   Genes: AAF96110_1

21. IMP dehydrogenase, EC 1.1.1.205
   H2O + IMP + NAD+ → H+ + NADH + Xanthosine 5'-phosphate  (cytosol)
   Genes: AAF93932_1 or AAF94190_1

22. GMP synthase, EC 6.3.5.2
   ATP + L-Glutamine + H2O + Xanthosine 5'-phosphate → AMP + L-Glutamate + GMP + 2 H+ + Diphosphate  (cytosol)
   Genes: AAF93933_1